Valine, leucine and isoleucine biosynthesis in Alistipes onderdonkii subsp. vulgaris
Subsystem of 2585117.3 (emmamglass/ProbioticsAndWomensHealth), a genome-scale metabolic model of Alistipes onderdonkii subsp. vulgaris. It holds 17 reactions and 9 genes.
The model file names no subsystems; reactions are grouped by the subsystem or pathway that their identifiers have in BiGG, VMH, KEGG or MetaCyc, so a group may be only a fragment of its pathway.
Gene identifiers with a prefix, such as aok:A3BBH6_07930, appear to be sequence matches in KEGG and can belong to other species.

1. (R)-citramalate synthase (rxn31994_c), EC 2.3.1.182
   H2O + Pyruvate + Acetyl-CoA → D-Citramalate + CoA + H+  (cytosol)
   Genes: aok:A3BBH6_07930

2. (R)-2-Methylmalate Hydro-Lyase (rxn32196_c), EC 4.2.1.35
   D-Citramalate ⇌ H2O + Citraconate  (cytosol)
   Genes: aok:A3BBH6_07910 or aok:A3BBH6_07920

3. 2-methylmaleate hydratase (rxn33387_c)
   Citraconate + H2O ⇌ D-erythro-3-Methylmalate  (cytosol)
   Genes: aok:A3BBH6_07910 or aok:A3BBH6_07920

4. (2R,3S)-3-methylmalate:NAD+ oxidoreductase (rxn32091_c), EC 1.1.1.85
   D-erythro-3-Methylmalate + NAD → NADH + CO2 + 2-Oxobutyrate  (cytosol)
   Genes: aok:A3BBH6_07940

5. Acetolactate Synthase (rxn27667_c), EC 2.2.1.6
   Pyruvate + H+ + 2-Oxobutyrate ⇌ CO2 + 2-Aceto-2-hydroxybutanoate  (cytosol)
   Genes: aok:A3BBH6_07990 or aok:A3BBH6_07980

6. (S)-2-Aceto-2-hydroxybutanoate:NADP+ oxidoreductase (isomerizing) (rxn32798_c), EC 1.1.1.86, 5.4.99.3
   2-Aceto-2-hydroxybutanoate ⇌ (R)-3-Hydroxy-3-methyl-2-oxopentanoate  (cytosol)
   Genes: aok:A3BBH6_08000

7. (R)-2,3-Dihydroxy-3-methylpentanoate:NADP+ oxidoreductase (rxn31982_c), EC 1.1.1.86
   NADP + 2,3-Dihydroxy-3-methylvalerate ⇌ NADPH + H+ + (R)-3-Hydroxy-3-methyl-2-oxopentanoate  (cytosol)
   Genes: aok:A3BBH6_08000

8. (2R,3S)-3-isopropylmalate:NAD+ oxidoreductase (rxn37956_c), EC 1.1.1.85
   3-Isopropylmalate + NAD ⇌ 2-isopropyl-3-oxosuccinate + NADH + H+  (cytosol)
   Genes: aok:A3BBH6_07940

9. (S)-2-acetolactate pyruvate-lyase (carboxylating) (rxn30334_c), EC 2.2.1.6, 4.1.3.18
   2 Pyruvate + H+ → CO2 + (2S)-2-hydroxy-2-methyl-3-oxobutanoate  (cytosol)
   Genes: aok:A3BBH6_07990 or aok:A3BBH6_07980

10. (R)-2,3-Dihydroxy-3-methylbutanoate:NADP+ oxidoreductase (isomerizing) (rxn35351_c), EC 1.1.1.86
   NADPH + H+ + (2S)-2-hydroxy-2-methyl-3-oxobutanoate ⇌ NADP + (2R)-2,3-dihydroxy-3-methylbutanoate  (cytosol)
   Genes: aok:A3BBH6_08000

11. (R)-2,3-Dihydroxy-3-methylbutanoate hydro-lyase (rxn35527_c), EC 4.2.1.9
   (2R)-2,3-dihydroxy-3-methylbutanoate → H2O + 3-Methyl-2-oxobutanoate  (cytosol)
   Genes: aok:A3BBH6_07970

12. 2-Isopropylmalate Synthase (rxn30151_c), EC 2.3.3.13, 4.1.3.12
   H2O + Acetyl-CoA + 3-Methyl-2-oxobutanoate → CoA + H+ + 2-Isopropylmalate  (cytosol)
   Genes: aok:A3BBH6_07900

13. Isopropylmalate Isomerase (rxn27543_c), EC 4.2.1.33
   2-Isopropylmalate ⇌ 2-Isopropylmaleate + H2O  (cytosol)
   Genes: aok:A3BBH6_07910 or aok:A3BBH6_07920

14. Isopropylmalate Isomerase (rxn33015_c), EC 4.2.1.33
   3-Isopropylmalate ⇌ H2O + 2-Isopropylmaleate  (cytosol)
   Genes: aok:A3BBH6_07910 or aok:A3BBH6_07920

15. (S)-2-Acetolactate methylmutase (rxn32500_c), EC 1.1.1.86, 5.4.99.3
   (2S)-2-hydroxy-2-methyl-3-oxobutanoate ⇌ 2-Oxo-3-hydroxyisovalerate  (cytosol)
   Genes: aok:A3BBH6_08000

16. (R)-2,3-Dihydroxy-3-methylbutanoate:NADP+ oxidoreductase (rxn31783_c), EC 1.1.1.86
   NADP + 2,3-Dihydroxy-isovalerate ⇌ NADPH + H+ + 2-Oxo-3-hydroxyisovalerate  (cytosol)
   Genes: aok:A3BBH6_08000

17. Dihydroxy-Acid Dehydratase (rxn27818_c), EC 4.2.1.9
   2,3-Dihydroxy-3-methylvalerate → H2O + 3MOP  (cytosol)
   Genes: aok:A3BBH6_07970

Genes: aok:A3BBH6_07930, aok:A3BBH6_07940, aok:A3BBH6_07990, aok:A3BBH6_07980, aok:A3BBH6_07910, aok:A3BBH6_07920, aok:A3BBH6_07970, aok:A3BBH6_08000, aok:A3BBH6_07900